A KEGG organism pathway
Organism: Corynebacterium glutamicum ATCC 13032 (Kyowa Hakko) (Prokaryotes > Bacteria > Actinomycetota > Corynebacterium)
Derived from the reference map by orthology, which does not show that the pathway is active here.

Reactions
* di-trans,poly-cis-Undecaprenyl diphosphate => di-trans,poly-cis-Undecaprenyl phosphate. di-trans,poly-cis-Undecaprenyl diphosphate + H2O <=> di-trans,poly-cis-Undecaprenyl phosphate + Orthophosphate (R05627, EC 3.6.1.27). Catalysed by undecaprenyl-diphosphatase: Cgl1515.
* UDP-N-acetyl-D-glucosamine + di-trans,poly-cis-Undecaprenyl phosphate => N-Acetyl-alpha-D-glucosaminyl-diphospho-ditrans,octacis-undecaprenol. UDP-N-acetyl-D-glucosamine + di-trans,poly-cis-Undecaprenyl phosphate <=> N-Acetyl-alpha-D-glucosaminyl-diphospho-ditrans,octacis-undecaprenol + UMP (R12859, EC 2.7.8.33). Catalysed by UDP-GlcNAc:undecaprenyl-phosphate/decaprenyl-phosphate GlcNAc-1-phosphate transferase: Cgl1203.

The pathway described above: Teichoic acid biosynthesis - Corynebacterium glutamicum ATCC 13032 (Kyowa Hakko)
KEGG pathway cgl00552
Class: Metabolism > Glycan biosynthesis and metabolism
